One subsystem of AGORA2 Bacillus cereus HuA2 4, a genome-scale metabolic model of Bacillus cereus HuA2 4, version 2.01: 3 reactions and 2 genes.

1. 3-Hydroxy-OPC4-CoA :NAD+ Oxidoreductase
   3-Hydroxy-OPC4-CoA + NAD+ <=> 3-Oxo-OPC4-CoA + H+ + NADH  (cytosol)
   Genes: IG7_RS23715 or WP_002143651.1

2. 3-Hydroxy-OPC6-CoA:NAD+ Oxidoreductase
   3-Hydroxy-OPC6-CoA + NAD+ <=> 3-Oxo-OPC6-CoA + H+ + NADH  (cytosol)
   Genes: WP_002143651.1 or IG7_RS23715

3. 3-Hydroxy-OPC8-CoA:NAD+ Oxidoreductase
   3-Hydroxy-OPC8-CoA + NAD+ <=> 3-Oxo-OPC8-CoA + H+ + NADH  (cytosol)
   Genes: IG7_RS23715 or WP_002143651.1

Genes: IG7_RS23715, WP_002143651.1

Subsystem: Fatty acid biosynthesis